# Cardiolipin Biosynthesis CL(10:0/12:0/18:2(9Z,11Z)/a-25:0) (SMP0598447)

Organism: Rattus norvegicus
Category: Metabolite Pathway / Metabolic
Propagated by homology from SMP0176613

## Summary
Cardiolipin (CL) is an important component of the inner mitochondrial membrane where it constitutes about 20% of the total lipid composition. It is essential for the optimal function of numerous enzymes that are involved in mitochondrial energy metabolism (Wikipedia). Cardiolipin biosynthesis occurs mainly in the mitochondria, but there also exists an alternative synthesis route for CDP-diacylglycerol that takes place in the endoplasmic reticulum. This second route may supplement this pathway. All membrane-localized enzymes are coloured dark green in the image. First, dihydroxyacetone phosphate (or glycerone phosphate) from glycolysis is used by the cytosolic enzyme glycerol-3-phosphate dehydrogenase [NAD(+)] to synthesize sn-glycerol 3-phosphate. Second, the mitochondrial outer membrane enzyme glycerol-3-phosphate acyltransferase esterifies an acyl-group to the sn-1 position of sn-glycerol 3-phosphate to form 1-acyl-sn-glycerol 3-phosphate (lysophosphatidic acid or LPA). Third, the enzyme 1-acyl-sn-glycerol-3-phosphate acyltransferase converts LPA into phosphatidic acid (PA or 1,2-diacyl-sn-glycerol 3-phosphate) by esterifying an acyl-group to the sn-2 position of the glycerol backbone. PA is then transferred to the inner mitochondrial membrane to continue cardiolipin synthesis. Fourth, magnesium-dependent phosphatidate cytidylyltransferase catalyzes the conversion of PA into CDP-diacylglycerol. Fifth, CDP-diacylglycerol--glycerol-3-phosphate 3-phosphatidyltransferase synthesizes phosphatidylglycerophosphate (PGP). Sixth, phosphatidylglycerophosphatase and protein-tyrosine phosphatase dephosphorylates PGP to form phosphatidylglycerol (PG). Last, cardiolipin synthase catalyzes the synthesis of cardiolipin by transferring a phosphatidyl group from a second CDP-diacylglycerol to PG. It requires a divalent metal cation cofactor.

## References
PMID 15057822, PMID 22673903, PMID 15489334, PMID 15632090